One subsystem of filtered-Reactions.tbl (DriesClose/Validation-PaRMMoSaHN), a genome-scale metabolic model of an organism or community that the file does not name: 7 reactions and 5 genes.

1. pyruvate:NAD+ 2-oxidoreductase (CoA-acetylating), EC 1.8.1.4, 1.6.4.3
   Pyruvate + NAD + CoA -> CO2 + NADH + Acetyl-CoA  (cytosol)
   Genes: (EABAIN_00235 and EABAIN_00240) or EABAIN_00225 or EABAIN_00230 or EABAIN_11385

2. glycine synthase, EC 1.8.1.4, 1.6.4.3
   NAD + Glycine + Tetrahydrofolate -> CO2 + NADH + NH3 + 5-10-Methylenetetrahydrofolate  (cytosol)
   Genes: EABAIN_00225 or EABAIN_11385

3. Dihydrolipoamide:NAD+ oxidoreductase, EC 1.8.1.4, 1.6.4.3
   NAD + Dihydrolipoamide <-> H+ + NADH + Lipoamide  (cytosol)
   Genes: EABAIN_00225 or EABAIN_11385

4. 2-oxoadipate dehydrogenase complex, EC 1.8.1.4, 1.6.4.3
   H+ + NAD + CoA + 2-Oxoadipate -> CO2 + NADH + Glutaryl-CoA  (cytosol)
   Genes: EABAIN_00225 or EABAIN_00230 or EABAIN_11385

5. dihydrolipoylprotein:NAD+ oxidoreductase, EC 1.8.1.4, 1.6.4.3
   NAD + Dihydrolipolprotein <-> H+ + NADH + Lipoylprotein  (cytosol)
   Genes: EABAIN_00225 or EABAIN_11385

6. 2-Oxoglutarate dehydrogenase complex, EC 1.8.1.4, 1.6.4.3
   NAD + 2-Oxoglutarate + CoA -> CO2 + NADH + Succinyl-CoA  (cytosol)
   Genes: EABAIN_00225 or EABAIN_00230 or EABAIN_11385

7. enzyme N6-(dihydrolipoyl)lysine:NAD+ oxidoreductase, EC 1.8.1.4, 1.6.4.3
   NAD + Dihydrolipoamide-E <-> H+ + NADH + Enzyme N6-(lipoyl)lysine  (cytosol)
   Genes: EABAIN_00225 or EABAIN_11385

Genes: EABAIN_00235, EABAIN_00240, EABAIN_00225, EABAIN_00230, EABAIN_11385

Subsystem: glycine biosynthesis II